Sphingolipid metabolism in Homo sapiens
Subsystem of recon2 (ImNotaGit/MTA), a genome-scale metabolic model of Homo sapiens. It holds 83 reactions and 48 genes.

- galactosyl glucosyl ceramide + UDP-D-galactose(2-) -> H+ + trihexosyl ceramide + UDP in the cytosol. Lactosylceramide 4-alpha-galactosyltransferase (EC 2.4.1.228), encoded by A4GALT. PMID 10748143. EC: 2.4.1.228 NJ
- H2O + sulfatide galactocerebroside -> H+ + D-galactosyl-N-acylsphingosine + sulfate in the lysosome. Arylsulfatase A (EC 3.1.6.8), encoded by ARSA. PMID 2562955.
- H2O + D-galactosyl-N-acylsphingosine -> N-acylsphingosine + D-Galactose in the lysosome. Galactocerebrosidase (EC 3.2.1.46), encoded by GALC. PMID 7601472.
- H2O + N-acylsphingosine -> R total + sphingosine(1+) in the lysosome. N-acylsphingosine amidohydrolase (EC 3.5.1.23), encoded by (ASAH1) or (ASAH1). PMID 8955159.
- UDP-D-galactose(2-) + D-glucosyl-N-acylsphingosine -> galactosyl glucosyl ceramide + H+ + UDP in the Golgi apparatus. UDP-GlcNAc:betaGal beta-1,3-N-acetylglucosaminyltransferase 3, Golgi apparatus, encoded by B3GNT3.
- galactosyl glucosyl ceramide + UDP-D-galactose(2-) -> H+ + trihexosyl ceramide + UDP in the Golgi apparatus. Lactosylceramide 4-alpha-galactosyltransferase (EC 2.4.1.228), encoded by A4GALT. PMID 10747952, 10748143. EC: 2.4.1.228 NJ
- trihexosyl ceramide + UDP-N-acetyl-D-galactosamine(2-) -> H+ + UDP + globoside in the Golgi apparatus. Beta-1,3-galactosyltransferase 3 (EC 2.4.1.79), encoded by (B3GALNT1) or (B3GALNT1) or (B3GALNT1) or (B3GALNT1).
- UDP-D-galactose(2-) + globoside -> H+ + UDP + galactosylgloboside in the Golgi apparatus. Beta-1,3-galactosyltransferase 5, encoded by (B3GALT5) or (B3GALT5) or (B3GALT5) or (B3GALT5) or (B3GALT5).
- UDP-N-acetyl-alpha-D-glucosamine(2-) + galactosylgloboside -> H+ + UDP + GlcNAc-Gal globoside in the Golgi apparatus. UDP-GlcNAc:betaGal beta-1,3-N-acetylglucosaminyltransferase 3, Golgi apparatus, encoded by B3GNT3.
- UDP-D-galactose(2-) + GlcNAc-Gal globoside -> H+ + UDP + Gal-GlcNAc-Gal globoside in the Golgi apparatus. UDP-GlcNAc:betaGal beta-1,3-N-acetylglucosaminyltransferase 3, Golgi apparatus, encoded by B3GNT3.
- galactosylgloboside + GDP-L-fucose(2-) -> H+ + GDP + fucosyl galactosylgloboside in the Golgi apparatus. Galactoside 2-alpha-L-fucosyltransferase 1 (EC 2.4.1.69), encoded by FUT1.
- galactosylgloboside + CMP-N-acetyl-beta-neuraminate(2-) -> H+ + CMP + sialyl galactosylgloboside in the Golgi apparatus. Beta-galactoside alpha-2,3-sialyltransferase, Golgi apparatus (EC 2.4.99.4), encoded by ST3GAL2. PMID 9266697.
- CMP-N-acetyl-beta-neuraminate(2-) + sialyl galactosylgloboside -> H+ + sialyl (1,3) sialyl (2,6) galactosylgloboside + CMP in the Golgi apparatus. Alpha-N-acetylgalactosaminide alpha-2,6-sialyltransferase 2 (EC 2.4.99.7), encoded by ST6GALNAC2.
- CMP-N-acetyl-beta-neuraminate(2-) + sialyl galactosylgloboside -> H+ + sialyl (2,3) sialyl (2,6) galactosylgloboside + CMP in the Golgi apparatus. Alpha-N-acetylgalactosaminide alpha-2,6-sialyltransferase 2 (EC 2.4.99.7), encoded by ST6GALNAC2.
- CMP-N-acetyl-beta-neuraminate(2-) + sialyl galactosylgloboside -> H+ + disialyl galactosylgloboside + CMP in the Golgi apparatus. Beta-galactoside alpha-2,3-sialyltransferase (EC 2.4.99.8), encoded by ST8SIA1. PMID 9199191.
- N-acetyl-D-galactosamine + globoside -> beta GalNAc globoside + H2O in the Golgi apparatus. UDP-GlcNAc:betaGal beta-1,3-N-acetylglucosaminyltransferase 3, Golgi apparatus, encoded by B3GNT3.
- UDP-N-acetyl-D-galactosamine(2-) + globoside -> H+ + UDP + alpha GalNAc globoside in the Golgi apparatus. globoside alpha-1,3-N-acetylgalactosaminyltransferase 1 (EC 2.4.1.88), encoded by GBGT1. PMID 10506200.
- UDP-D-galactose(2-) + trihexosyl ceramide -> H+ + UDP + Gal-Gal-Gal-Glc-Cer in the Golgi apparatus. UDP-GlcNAc:betaGal beta-1,3-N-acetylglucosaminyltransferase 3, Golgi apparatus, encoded by B3GNT3.
- UDP-D-galactose(2-) + Gal-Gal-Gal-Glc-Cer -> H+ + UDP + Gal-Gal-Gal-Gal-Glc-Cer in the Golgi apparatus. UDP-GlcNAc:betaGal beta-1,3-N-acetylglucosaminyltransferase 3, Golgi apparatus, encoded by B3GNT3.
- UDP-D-galactose(2-) + Gal-Gal-Gal-Gal-Glc-Cer -> H+ + UDP + Gal-Gal-Gal-Gal-Gal-Glc-Cer in the Golgi apparatus. UDP-GlcNAc:betaGal beta-1,3-N-acetylglucosaminyltransferase 3, Golgi apparatus, encoded by B3GNT3.
- galactosyl glucosyl ceramide + UDP-N-acetyl-D-galactosamine(2-) -> H+ + UDP + GA2 in the Golgi apparatus. Beta-1,4 N-acetylgalactosaminyltransferase (EC 2.4.1.92), encoded by B4GALNT1. PMID 1601877, 8702839.
- UDP-D-galactose(2-) + GA2 -> H+ + UDP + gibberellin A1(1-) in the Golgi apparatus. Beta-1,3-galactosyltransferase 4 (EC 2.4.1.62), encoded by B3GALT4.
- gibberellin A1(1-) + CMP-N-acetyl-beta-neuraminate(2-) -> H+ + CMP + GM1b in the Golgi apparatus. CMP-N-acetylneuraminate-beta-galactosamide-alpha-2,3-sialyltransferase, Golgi apparatus, encoded by ST3GAL2. PMID 9266697.
- CMP-N-acetyl-beta-neuraminate(2-) + GM1b -> H+ + CMP + N-acetylneuraminosyl-D-galactosyl-N-acetyl-D-galactosaminyl-(N-acetylneuraminosyl)-D-galactosyl-D-glucosylceramide dianion in the Golgi apparatus. Alpha-N-acetylgalactosaminide alpha-2,6-sialyltransferase 3, encoded by (ST6GALNAC3) or (ST6GALNAC6) or (ST6GALNAC5).
- CMP-N-acetyl-beta-neuraminate(2-) + N-acetylneuraminosyl-D-galactosyl-N-acetyl-D-galactosaminyl-(N-acetylneuraminosyl)-D-galactosyl-D-glucosylceramide dianion -> H+ + CMP + GT1aalpha in the Golgi apparatus. Alpha-N-acetylgalactosaminide alpha-2,6-sialyltransferase 2 (EC 2.4.99.7), encoded by ST6GALNAC2.
- CMP-N-acetyl-beta-neuraminate(2-) + GT1aalpha -> H+ + CMP + GQ1balpha in the Golgi apparatus. Alpha-N-acetylgalactosaminide alpha-2,6-sialyltransferase 2 (EC 2.4.99.7), encoded by ST6GALNAC2.
- CMP-N-acetyl-beta-neuraminate(2-) + N-acetylneuraminosyl-D-galactosyl-N-acetyl-D-galactosaminyl-(N-acetylneuraminosyl)-D-galactosyl-D-glucosylceramide dianion -> H+ + CMP + GT1a in the Golgi apparatus. Beta-galactoside alpha-2,3-sialyltransferase (EC 2.4.99.8), encoded by ST8SIA5. PMID 9199191.
- CMP-N-acetyl-beta-neuraminate(2-) + GM1b -> H+ + CMP + GD1c in the Golgi apparatus. Beta-galactoside alpha-2,3-sialyltransferase (EC 2.4.99.8), encoded by ST8SIA5. PMID 9199191.
- GA2 + CMP-N-acetyl-beta-neuraminate(2-) -> H+ + GM2alpha + CMP in the Golgi apparatus. Alpha-N-acetylgalactosaminide alpha-2,6-sialyltransferase 2 (EC 2.4.99.7), encoded by ST6GALNAC2.
- UDP-D-galactose(2-) + GM2alpha -> H+ + UDP + GM1alpha in the Golgi apparatus. UDP-GlcNAc:betaGal beta-1,3-N-acetylglucosaminyltransferase 3, Golgi apparatus, encoded by B3GNT3.
- GM1alpha + CMP-N-acetyl-beta-neuraminate(2-) -> H+ + CMP + GD1beta in the Golgi apparatus. Alpha-N-acetylgalactosaminide alpha-2,6-sialyltransferase 2 (EC 2.4.99.7), encoded by ST6GALNAC2.
- galactosyl glucosyl ceramide + CMP-N-acetyl-beta-neuraminate(2-) -> H+ + CMP + alpha-N-acetylneuraminosyl-(2->3)-beta-D-galactosyl-(1->4)-beta-D-glucosylceramide(1-) in the Golgi apparatus. Lactosylceramide alpha-2,3-sialyltransferase, Golgi apparatus (EC 2.4.99.9), encoded by ST3GAL5. PMID 9822625.
- UDP-N-acetyl-D-galactosamine(2-) + alpha-N-acetylneuraminosyl-(2->3)-beta-D-galactosyl-(1->4)-beta-D-glucosylceramide(1-) -> H+ + UDP + N-acetyl-beta-D-galactosaminyl-(1->4)-[alpha-N-acetylneuraminosyl-(2->3)]-beta-D-galactosyl-beta-D-glucosyl-(1<->1)-ceramide anion in the Golgi apparatus. Beta-1,4 N-acetylgalactosaminyltransferase (EC 2.4.1.92), encoded by B4GALNT1. PMID 1601877.
- UDP-D-galactose(2-) + N-acetyl-beta-D-galactosaminyl-(1->4)-[alpha-N-acetylneuraminosyl-(2->3)]-beta-D-galactosyl-beta-D-glucosyl-(1<->1)-ceramide anion -> H+ + UDP + ganglioside GM1 in the Golgi apparatus. Beta-1,3-galactosyltransferase 4 (EC 2.4.1.62), encoded by B3GALT4.
- ganglioside GM1 + CMP-N-acetyl-beta-neuraminate(2-) -> H+ + CMP + N-acetylneuraminosyl-D-galactosyl-N-acetyl-D-galactosaminyl-(N-acetylneuraminosyl)-D-galactosyl-D-glucosylceramide dianion in the Golgi apparatus. CMP-N-acetylneuraminate-beta-galactosamide-alpha-2,3-sialyltransferase, Golgi apparatus, encoded by ST3GAL2. PMID 9266697.
- CMP-N-acetyl-beta-neuraminate(2-) + alpha-N-acetylneuraminosyl-(2->3)-beta-D-galactosyl-(1->4)-beta-D-glucosylceramide(1-) -> H+ + CMP + GD3 in the Golgi apparatus. Beta-galactoside alpha-2,3-sialyltransferase (EC 2.4.99.8), encoded by ST8SIA1. PMID 9199191.
- UDP-N-acetyl-D-galactosamine(2-) + GD3 -> H+ + UDP + GD2 in the Golgi apparatus. Beta-1,4 N-acetylgalactosaminyltransferase (EC 2.4.1.92), encoded by B4GALNT1. PMID 1601877.
- UDP-D-galactose(2-) + GD2 -> H+ + UDP + GD1b in the Golgi apparatus. Beta-1,3-galactosyltransferase 4 (EC 2.4.1.62), encoded by B3GALT4.
- GD1b + CMP-N-acetyl-beta-neuraminate(2-) -> H+ + CMP + GT1b in the Golgi apparatus. CMP-N-acetylneuraminate-beta-galactosamide-alpha-2,3-sialyltransferase, Golgi apparatus (EC 2.4.99.4), encoded by ST3GAL2. PMID 9266697.
- CMP-N-acetyl-beta-neuraminate(2-) + GT1b -> H+ + CMP + GQ1balpha in the Golgi apparatus. sialytransferase 7 ((alpha-N-acetylneuraminyl 2,3-betagalactosyl-1,3)-N-acetyl galactosaminide alpha-2,6-sialytransferase) F, encoded by ST6GALNAC6.
- CMP-N-acetyl-beta-neuraminate(2-) + GT1b -> H+ + CMP + GQ1b in the Golgi apparatus. Beta-galactoside alpha-2,3-sialyltransferase (EC 2.4.99.8), encoded by ST8SIA5. PMID 9199191.
- Acetyl-CoA + GD3 -> CoA + 9-O-Acetylated GD3 in the Golgi apparatus. Ganglioside O-acetylation, encoded by SLC33A1. for humans - seq predicted SLC transporters have been found to have O-acetylation activity on gangliosides NJ
- CMP-N-acetyl-beta-neuraminate(2-) + GD3 -> H+ + CMP + GT3 in the Golgi apparatus. Beta-galactoside alpha-2,3-sialyltransferase (EC 2.4.99.8), encoded by ST8SIA5. PMID 9199191.
- UDP-N-acetyl-D-galactosamine(2-) + GT3 -> H+ + UDP + GT2 in the Golgi apparatus. Beta-1,4 N-acetylgalactosaminyltransferase (EC 2.4.1.92), encoded by B4GALNT1. PMID 1601877.
- UDP-D-galactose(2-) + GT2 -> H+ + UDP + GT1c in the Golgi apparatus. Beta-1,3-galactosyltransferase 4 (EC 2.4.1.62), encoded by B3GALT4.
- GT1c + CMP-N-acetyl-beta-neuraminate(2-) -> H+ + CMP + GQ1c in the Golgi apparatus. Alpha-N-acetylgalactosaminide alpha-2,6-sialyltransferase 2 (EC 2.4.99.7), encoded by ST6GALNAC2.
- CMP-N-acetyl-beta-neuraminate(2-) + GQ1c -> H+ + CMP + GP1c in the Golgi apparatus. Alpha-N-acetylgalactosaminide alpha-2,6-sialyltransferase 2 (EC 2.4.99.7), encoded by ST6GALNAC2.
- CMP-N-acetyl-beta-neuraminate(2-) + GQ1c -> H+ + CMP + GP1c alpha in the Golgi apparatus. Beta-galactoside alpha-2,3-sialyltransferase (EC 2.4.99.8), encoded by ST8SIA5. PMID 9199191.
- Acetyl-CoA + GT3 -> CoA + 9-O-Acetylated GT3 in the Golgi apparatus. Ganglioside O-acetylation, encoded by SLC33A1. for humans - seq predicted SLC transporters have been found to have O-acetylation activity on gangliosides NJ
- D-galactosyl-N-acylsphingosine + (2R,3S,4R,5R)-5-(6-amino-9H-purin-9-yl)-4-hydroxy-2-({[(sulfonatooxy)phosphinato]oxy}methyl)oxolan-3-yl phosphate -> H+ + adenosine 3',5'-bismonophosphate(4-) + sulfatide galactocerebroside in the Golgi apparatus. Galactosylceramide sulfotransferase (EC 2.8.2.11), encoded by GAL3ST1. PMID 9030544.
- Digalactosylceramide + (2R,3S,4R,5R)-5-(6-amino-9H-purin-9-yl)-4-hydroxy-2-({[(sulfonatooxy)phosphinato]oxy}methyl)oxolan-3-yl phosphate -> H+ + Digalactosylceramidesulfate + adenosine 3',5'-bismonophosphate(4-) in the Golgi apparatus. Galactosylceramide sulfotransferase (EC 2.8.2.11), encoded by GAL3ST1. PMID 9030544.
- Acetyl-CoA + GD3 -> CoA + 9-O-Acetylated GD3 in the cytosol. Ganglioside O-acetylation, encoded by SLC33A1. for humans - seq predicted SLC transporters have been found to have O-acetylation activity on gangliosides NJ
- Acetyl-CoA + GT3 -> CoA + 9-O-Acetylated GT3 in the cytosol. Ganglioside O-acetylation, encoded by SLC33A1. for humans - seq predicted SLC transporters have been found to have O-acetylation activity on gangliosides NJ
- H2O + D-glucosyl-N-acylsphingosine -> D-glucose + N-acylsphingosine in the cytosol. Glucosylceramidase (EC 3.2.1.45), encoded by (GBA1) or (GBA1) or (GBA1) or (GBA1) or (GBA1). PMID 15982918.
- ATP + N-acylsphingosine -> ADP + H+ + ceramide 1-phosphate(2-) in the cytosol. Ceramide kinase (EC 2.7.1.138), encoded by (CERK) or (CERK). PMID 11956206.
- Phosphatidylcholine + N-acylsphingosine -> diglyceride + sphingomyelin betaine in the cytosol. Sphingomyelin synthase (homo sapiens), encoded by SGMS1. PMID 14685263.
- H2O + sphingomyelin betaine -> R total + sphingosylphosphorylcholine in the cytosol. sphingomyelin deacylase, no gene assigned. PMID 12069827. limited details on mechanism, localization, etc. See PMID: 12069827 NJ
- H2O + sphingosylphosphorylcholine -> H+ + choline phosphate(1-) + sphingosine(1+) in the cytosol. sphingomyelinase, no gene assigned. PMID 12069827, 9972865. reaction details not determined - elucidated from PMID: 9972865, 12069827 NJ
- S-Adenosyl-L-methionine + Phosphodimethylethanolamine <-> S-Adenosyl-L-homocysteine + choline phosphate(1-) in the cytosol. S-Adenosyl-L-methionine:phosphodimethylethanolamine N-methyltransferase Glycerophospholipid metabolism EC:2.1.1.103, encoded by CYP27A1. PMID 2403362.
- S-Adenosyl-L-methionine + N-methylethanolaminium phosphate(1-) <-> 2 H+ + S-Adenosyl-L-homocysteine + Phosphodimethylethanolamine in the cytosol. S-Adenosyl-L-methionine:methylethanolamine phosphate N-methyltransferase Glycerophospholipid metabolism EC:2.1.1.103, encoded by CYP27A1. PMID 2403362.
- ATP + sphingosine(1+) -> ADP + H+ + sphingosine 1-phosphate(1-) in the cytosol. sphingosine kinase 2 (EC 2.7.1.91), encoded by SPHK2. PMID 10751414.
- sphingosine 1-phosphate(1-) -> O-phosphonatoethanaminium(1-) + Hexadecenal in the cytosol. sphinganine-1-phosphate palmitaldehyde-lyase Sphingolipid metabolism EC:4.1.2.27, encoded by GLB1. PMID 11018465, 2061324, 5432798. Closed in the default model.
- H+ + NADPH + Hexadecenal -> NADP+ + hexadecanal in the cytosol. hexadecanal:NADP+ delta2-oxidoreductase EC:1.3.1.27, no gene assigned. Closed in the default model.
- H2O + Digalactosylceramide -> D-galactosyl-N-acylsphingosine + D-Galactose in the lysosome. galactosidase, alpha (EC 3.2.1.22), encoded by GLA. PMID 11775551, 11828341, 15003450, 2836863.
- H2O + galactosyl glucosyl ceramide -> D-Galactose + D-glucosyl-N-acylsphingosine in the lysosome. Beta-galactosidase (EC 3.2.1.23), encoded by (CTSA) and (GLB1) and (GALNS) and (NEU1) or (CTSA) and (GLB1). PMID 11550799, 1755850, 1794986, 1953646, 2111707, 3143362, 39554, 7213753, 7575473, 8985184, 9020182, 9054950.
- H2O + D-glucosyl-N-acylsphingosine -> N-acylsphingosine + D-glucose in the lysosome. Glucosylceramidase (EC 3.2.1.45), encoded by (GBA1) or (GBA1) or (GBA1) or (GBA1) or (GBA1). PMID 11933202, 12667141.
- H+ + beta GalNAc globoside + UDP -> globoside + UDP-N-acetyl-D-galactosamine(2-) in the lysosome. N-acetylgalactosaminidase, beta-, no gene assigned. Beta-galactosidase B - no evidence to support this actually happens yet; added by analogy with alpha-galactosidase B (NAGAIy) NJ
- H+ + alpha GalNAc globoside + UDP -> globoside + UDP-N-acetyl-D-galactosamine(2-) in the lysosome. N-acetylgalactosaminidase, alpha- (EC 3.2.1.49), encoded by NAGA. PMID 2174888, 2551294. Alpha-galactosidase B NJ
- H2O + (2S,3R)-2-azaniumyl-3-hydroxyoctadecyl phosphate -> phosphate + sphinganine(1+) in the endoplasmic reticulum. sphingoid base-phosphate phosphatase (sphinganine 1-phosphatase), endoplasmic reticulum (EC 3.1.3, 3.1.3.-, 3.1.3.4), encoded by SGPP1. PMID 12815058.
- H2O + sphingosine 1-phosphate(1-) -> phosphate + sphingosine(1+) in the endoplasmic reticulum. sphingoid base-phosphate phosphatase (sphinganine 1-phosphatase), endoplasmic reticulum (EC 3.1.3.4), encoded by SGPP1. PMID 12815058.
- H+ + L-serine + Palmitoyl-CoA (n-C16:0CoA) -> CO2 + (2S)-1-hydroxy-3-oxooctadecan-2-aminium + CoA in the cytosol. serine C-palmitoyltransferase (EC 2.3.1.50), encoded by SPTLC1 and SPTLC2.
- H+ + NADPH + (2S)-1-hydroxy-3-oxooctadecan-2-aminium -> NADP+ + sphinganine(1+) in the cytosol. 3-Dehydrosphinganine reductase (EC 1.1.1.102), encoded by KDSR.
- sphinganine(1+) + R total Coenzyme A -> H+ + CoA + dihydroceramide in the cytosol. dihydrosphingosine N-acyltransferase, no gene assigned. CoA transfer not explicitly in rxn (accounted for in Rtotal rxn -> ARTF) NJ
- NADP+ + dihydroceramide -> H+ + NADPH + N-acylsphingosine in the cytosol. dihydroceramide desaturase, encoded by (DEGS1) or (DEGS1). PMID 9188692.
- dihydroceramide + FAD -> N-acylsphingosine + FADH2 in the cytosol. dihydroceramide desaturase, encoded by (DEGS1) or (DEGS1). PMID 9188692.
- O2 + H+ + NADH + dihydroceramide -> 2 H2O + NAD+ + N-acylsphingosine in the cytosol. RE2675, encoded by DEGS1. PMID 10722759, 10880336, 11937514, 8449895.
- ATP + sphinganine(1+) -> ADP + H+ + (2S,3R)-2-azaniumyl-3-hydroxyoctadecyl phosphate in the cytosol. sphingolipid long chain base kinase (sphinganine) (EC 2.7.1.91), encoded by SPHK2. PMID 10751414.
- H2O + (2S,3R)-2-azaniumyl-3-hydroxyoctadecyl phosphate -> phosphate + sphinganine(1+) in the cytosol. 3-sn-phosphatidate phosphohydrolase Sphingolipid metabolism EC:3.1.3.4, encoded by (ADH1A) or (ADH1B) or (ADH5) or (ADH6) or (ADH7) or (AI291895.1) or (M68895.1) or (X63359.1). PMID 7575445.
- (2S,3R)-2-azaniumyl-3-hydroxyoctadecyl phosphate -> O-phosphonatoethanaminium(1-) + hexadecanal in the endoplasmic reticulum. Sphingosine-1-phosphate lyase 1 (EC 4.1.2.27), encoded by SGPL1. PMID 11018465, 14570870.
- H2O + sphingosine 1-phosphate(1-) -> H+ + O-phosphonatoethanaminium(1-) + Hexadecanoate (n-C16:0) in the endoplasmic reticulum. Sphingosine-1-phosphate lyase (EC 4.1.2.27), encoded by SGPL1. PMID 11018465, 14570870. SGPL1 gene as per GeneCards states that hexadecanal is produced - the only way to do this and to maintain charge balance would be to have H2 gas as substrate - remarkably implausible. Due to lack of information to indicate otherwise, added water to breakdown components into ethamp and palmitate NJ
- H2O + sphingomyelin betaine -> H+ + N-acylsphingosine + choline phosphate(1-) in the Golgi apparatus. sphingomyelin phosphodiesterase 3, neutral membrane (neutral sphingomyelinase II), encoded by (SMPD3) or (SMPD3).
- H2O + sphingomyelin betaine -> H+ + N-acylsphingosine + choline phosphate(1-) in the lysosome. sphingomyelin phosphodiesterase 3, neutral membrane (neutral sphingomyelinase II), encoded by (SMPD3) or (SMPD3). PMID 10823942.
- N-acylsphingosine + UDPglucose -> H+ + D-glucosyl-N-acylsphingosine + UDP in the endoplasmic reticulum. Ceramide glucosyltransferase (EC 2.4.1.80), encoded by UGCG. PMID 8643456.

Genes: KDSR, A4GALT, ARSA, ASAH1, B3GALNT1, B3GALT4, B3GALT5, B3GNT3, CERK, DEGS1, FUT1, GAL3ST1, GALC, B4GALNT1, SLC33A1, GBA1, GBGT1, GLA, CTSA, GLB1, GALNS, NEU1, NAGA, SGPP1, SPTLC1, SPTLC2, SGPL1, ST3GAL2, ST3GAL5, SPHK2, SMPD3, SGMS1, ST6GALNAC2, ST6GALNAC3, ST6GALNAC6, ST6GALNAC5, ST8SIA1, ST8SIA5, UGCG, ADH1A, ADH1B, ADH5, ADH6, ADH7, AI291895.1, M68895.1, X63359.1, CYP27A1